C5-Branched dibasic acid metabolism - Prochlorococcus sp. MIT 0801
KEGG pathway prm00660
Organism: Prochlorococcus sp. MIT 0801 (Prokaryotes > Bacteria > Cyanobacteriota > Prochlorococcus)
Projected from a reference pathway through KEGG orthologs, so not all of it need apply to this organism.
Class: Metabolism > Carbohydrate metabolism

Isoleucine biosynthesis, pyruvate => 2-oxobutanoate (module M00535, partly present):
1. Pyruvate => (R)-2-Methylmalate. Reaction R07399. No gene is listed for this step.
2. (R)-2-Methylmalate <=> 2-Methylmaleate. (R)-2-Methylmalate <=> 2-Methylmaleate + H2O (R03896, EC 4.2.1.35). Catalysed by 3-isopropylmalate/(R)-2-methylmalate dehydratase large subunit: EW15_0349; 3-isopropylmalate/(R)-2-methylmalate dehydratase small subunit: EW15_0348.
3. 2-Methylmaleate <=> D-erythro-3-Methylmalate. 2-Methylmaleate + H2O <=> D-erythro-3-Methylmalate (R03898, EC 4.2.1.35). Catalysed by 3-isopropylmalate/(R)-2-methylmalate dehydratase large subunit: EW15_0349; 3-isopropylmalate/(R)-2-methylmalate dehydratase small subunit: EW15_0348.
4. D-erythro-3-Methylmalate <=> 2-Oxobutanoate. 2-Oxobutanoate + CO2 + NADH + H+ <=> D-erythro-3-Methylmalate + NAD+ (R00994, EC 1.1.1.85). Catalysed by 3-isopropylmalate dehydrogenase: EW15_0877.

Further reactions:
- Pyruvate => (S)-2-Acetolactate. (S)-2-Acetolactate + CO2 <=> 2 Pyruvate (R00226, EC 2.2.1.6). Catalysed by acetolactate synthase I/II/III large subunit: EW15_0624; acetolactate synthase I/III small subunit: EW15_1663.
